One subsystem of AGORA2 Escherichia coli 95 1288, a genome-scale metabolic model of Escherichia coli 95 1288, version 2.01: 12 reactions and 21 genes.

1. S-Alkyl-L-cysteine S-oxide alkyl-sulfenate-lyase
   S-Alkyl-L-cysteine S-oxide ⇌ 2-aminoacrylic acid + Alkyl sulfenate  (cytosol)
   Genes: WP_001506428.1 or BE14_RS07665

2. thiol-containing-reductant:hydroperoxide oxidoreductase
   2 Aryl thiol + Hydroperoxide ⇌ H2O + alcohol + Oxidized thiol-containing reductant (R-S-S-R)  (cytosol)
   Genes: WP_000152320.1 or WP_001068682.1

3. S-Methyl-3-phospho-1-thio-D-glycerate phosphohydrolase
   H2O + S-Methyl-3-phospho-1-thio-D-glycerate ⇌ H+ + S-Methyl-1-thio-D-glycerate + phosphate  (cytosol)
   Genes: BE14_RS06185 or WP_000032691.1

4. Sulfoacetaldehyde acetyltransferase, EC 2.3.3.15
   phosphate + Sulfoacetaldehyde → Acetyl phosphate + H+ + Sulfite  (cytosol)
   Genes: WP_001285914.1 or BE14_RS22445

5. sulfite reductase (NADPH2), EC 1.8.1.2
   5 H+ + 3 NADPH + Sulfite → 3 H2O + Hydrogen sulfide + 3 NADP+  (cytosol)
   Genes: 1005407.3.3150_14.peg or 1005407.3.3151_15.peg

6. Thiosulfate thiol sulfurtransferase
   2 Reduced glutathione + thiosulfate(2-) ⇌ Oxidized glutathione + Hydrogen sulfide + Sulfite  (cytosol)
   Genes: WP_000144581.1

7. Thiosulfate Sulfurtransferase, EC 2.8.1.1
   hydrogen cyanide + thiosulfate(2-) ⇌ H+ + Sulfite + thiocyanate  (cytosol)
   Genes: BE14_RS05990

8. Sulfate adenyltransferase, EC 2.7.7.4
   ATP + GTP + H2O + sulfate → 5-adenylyl sulfate(2-) + GDP + phosphate + Diphosphate  (cytosol)
   Genes: BE14_RS08975 and (WP_000372111.1 or BE14_RS08970)

9. Taurine dioxygenase, EC 1.14.11.17
   2-Oxoglutarate + O2 + Taurine → Aminoacetaldehyde + CO2 + H+ + Sulfite + Succinate  (cytosol)
   Genes: BE14_RS22270

10. FMN-dependent monooxygenase taurine
   Reduced FMN + O2 + Taurine → Aminoacetaldehyde + FMN + H2O + H+ + Sulfite  (cytosol)
   Genes: BE14_RS19515 or WP_000055981.1

11. AMP,sulfite:thioredoxin-disulfide oxidoreductase(adenosine-5-phosphosulfate-forming), EC 1.8.4.10
   H2O + Phosphoadenosine phosphosulfate + Reduced thioredoxin → AMP + 2 H+ + phosphate + Sulfite + Oxidized thioredoxin  (cytosol)
   Genes: unknown gene and BE14_RS08920

12. Thioredoxin reductase (EC 1.8.1.9)
   H+ + NADPH + Oxidized thioredoxin ⇌ NADP+ + Reduced thioredoxin  (cytosol)
   Genes: WP_000537418.1 or BE14_RS19740

Subsystem: Sulfur metabolism